Transport, Inner Membrane in Escherichia coli (genome 562.48225) (part 1 of 2)
Subsystem of BiGGr 562_48225, a genome-scale metabolic model of Escherichia coli (genome 562.48225). It holds 301 reactions and 253 genes.
The model file names no subsystems; reactions are grouped by the subsystem or pathway that their identifiers have in BiGG, VMH, KEGG or MetaCyc, so a group may be only a fragment of its pathway.

1. sucrose transport via PEP:Pyr  (periplasm)
   phosphonatoenolpyruvate [cytosol] + sucrose [periplasm] => pyruvate [cytosol] + sucrose 6(F)-phosphate(2-) [cytosol]
   Genes: AOFEPFPN_01415 and AOFEPFPN_01417 and AOFEPFPN_01416 and AOFEPFPN_01405

2. pyruvate reversible transport via proton symport (periplasm)
   hydron [periplasm] + pyruvate [periplasm] <=> hydron [cytosol] + pyruvate [cytosol]

3. 2-oxoglutarate reversible transport via symport (periplasm)
   2-oxoglutarate(2-) [periplasm] + hydron [periplasm] <=> 2-oxoglutarate(2-) [cytosol] + hydron [cytosol]
   Genes: AOFEPFPN_01269

4. L-tryptophan reversible transport via proton symport (periplasm)
   hydron [periplasm] + L-tryptophan zwitterion [periplasm] <=> hydron [cytosol] + L-tryptophan zwitterion [cytosol]
   Genes: AOFEPFPN_00556 or AOFEPFPN_05143 or AOFEPFPN_04102

5. L-tyrosine reversible transport via proton symport (periplasm)
   hydron [periplasm] + L-tyrosine [periplasm] <=> hydron [cytosol] + L-tyrosine [cytosol]
   Genes: AOFEPFPN_02146 or AOFEPFPN_04102

6. Xanthosine transport via proton symport (periplasm)
   hydron [periplasm] + xanthosine [periplasm] <=> hydron [cytosol] + xanthosine [cytosol]
   Genes: AOFEPFPN_01427

7. acetoacetate transport via proton symport  (periplasm)
   acetoacetate [periplasm] + hydron [periplasm] <=> acetoacetate [cytosol] + hydron [cytosol]
   Genes: AOFEPFPN_01597

8. L-arabinose transport via proton symport (periplasm)
   aldehydo-L-arabinose [periplasm] + hydron [periplasm] <=> aldehydo-L-arabinose [cytosol] + hydron [cytosol]
   Genes: AOFEPFPN_00962

9. L-arabinose transport via proton antiport (periplasm)
   aldehydo-L-arabinose [cytosol] + hydron [periplasm] => aldehydo-L-arabinose [periplasm] + hydron [cytosol]
   Genes: AOFEPFPN_02553

10. L-arabinose transport via ABC system (periplasm), EC 3.6.3.17
   aldehydo-L-arabinose [periplasm] + ATP(4-) [cytosol] + H2O [cytosol] => ADP(3-) [cytosol] + aldehydo-L-arabinose [cytosol] + hydron [cytosol] + phosphate [cytosol]
   Genes: AOFEPFPN_02154 and AOFEPFPN_02152 and AOFEPFPN_02153

11. adenine transport via proton symport (reversible) (periplasm)
   adenine [periplasm] + hydron [periplasm] <=> adenine [cytosol] + hydron [cytosol]
   Genes: AOFEPFPN_00058 or AOFEPFPN_05138 or AOFEPFPN_00036

12. allantoin transport in via proton symport (periplasm)
   1-(5-hydroxy-2-oxo-2,3-dihydroimidazol-4-yl)urea [periplasm] + hydron [periplasm] <=> 1-(5-hydroxy-2-oxo-2,3-dihydroimidazol-4-yl)urea [cytosol] + hydron [cytosol]
   Genes: AOFEPFPN_03697

13. L-asparagine reversible transport via proton symport (periplasm)
   L-asparagine [periplasm] + hydron [periplasm] <=> L-asparagine [cytosol] + hydron [cytosol]
   Genes: AOFEPFPN_02603

14. L-fucose transport via proton symport (periplasm)
   alpha-L-fucose [periplasm] + hydron [periplasm] <=> alpha-L-fucose [cytosol] + hydron [cytosol]
   Genes: AOFEPFPN_01037

15. D-galactarte transport via proton symport, reversible (periplasm)
   galactarate(2-) [periplasm] + hydron [periplasm] <=> galactarate(2-) [cytosol] + hydron [cytosol]
   Genes: AOFEPFPN_01049 or AOFEPFPN_00588

16. acetate reversible transport via proton symport (periplasm)
   acetate [periplasm] + hydron [periplasm] <=> acetate [cytosol] + hydron [cytosol]
   Genes: AOFEPFPN_04206

17. 2-dehydro-3-deoxy-D-gluconate transport via proton symport, reversible (periplasm)
   2-dehydro-3-deoxy-D-gluconate [periplasm] + hydron [periplasm] <=> 2-dehydro-3-deoxy-D-gluconate [cytosol] + hydron [cytosol]
   Genes: AOFEPFPN_04927

18. Butyrate transport via proton symport, reversible (periplasm)
   butyrate [periplasm] + hydron [periplasm] <=> butyrate [cytosol] + hydron [cytosol]
   Genes: AOFEPFPN_01597

19. L-carnitine outward transport (H+ antiport)
   (R)-carnitine [periplasm] + hydron [periplasm] <=> (R)-carnitine [cytosol] + hydron [cytosol]
   Genes: AOFEPFPN_04693

20. D-carnitine outward transport (H+ antiport)
   (S)-carnitine [periplasm] + hydron [periplasm] <=> (S)-carnitine [cytosol] + hydron [cytosol]
   Genes: AOFEPFPN_04693

21. L-carnitine/D-carnitine antiporter (periplasm)
   (S)-carnitine [cytosol] + (R)-carnitine [periplasm] => (S)-carnitine [periplasm] + (R)-carnitine [cytosol]
   Genes: AOFEPFPN_04175

22. D-carnitine transport via ABC system (periplasm)
   ATP(4-) [cytosol] + (S)-carnitine [periplasm] + H2O [cytosol] => ADP(3-) [cytosol] + (S)-carnitine [cytosol] + hydron [cytosol] + phosphate [cytosol]
   Genes: AOFEPFPN_01161 and AOFEPFPN_01163 and AOFEPFPN_01162

23. cronobetaine outward transport (H+ antiport)
   (E)-4-(trimethylammonio)but-2-enoate [periplasm] + hydron [periplasm] <=> (E)-4-(trimethylammonio)but-2-enoate [cytosol] + hydron [cytosol]
   Genes: AOFEPFPN_04693

24. phenylacetaldehyde reversible transport via proton symport (periplasm)
   hydron [periplasm] + phenylacetaldehyde [periplasm] <=> hydron [cytosol] + phenylacetaldehyde [cytosol]

25. L-lactate reversible transport via proton symport (periplasm)
   hydron [periplasm] + (S)-lactate [periplasm] <=> hydron [cytosol] + (S)-lactate [cytosol]
   Genes: AOFEPFPN_00107 or AOFEPFPN_00753

26. Indole transport via proton symport, irreversible (periplasm)
   hydron [cytosol] + 3H-indole [cytosol] => hydron [periplasm] + 3H-indole [periplasm]
   Genes: AOFEPFPN_00453 and AOFEPFPN_00454 and AOFEPFPN_00676

27. succinate transport via proton symport (2 H) (periplasm)
   2 hydron [periplasm] + succinate(2-) [periplasm] => 2 hydron [cytosol] + succinate(2-) [cytosol]
   Genes: AOFEPFPN_00187 or AOFEPFPN_04206

28. L-proline reversible transport via proton symport (periplasm)
   hydron [periplasm] + L-proline [periplasm] <=> hydron [cytosol] + L-proline [cytosol]
   Genes: AOFEPFPN_04693 or AOFEPFPN_03806

29. D-fructuronate transport via proton symport, reversible (periplasm)
   D-fructofuranuronate [periplasm] + hydron [periplasm] <=> D-fructofuranuronate [cytosol] + hydron [cytosol]
   Genes: AOFEPFPN_04296

30. D-glycerate transport via proton symport, reversible (periplasm)
   D-glycerate [periplasm] + hydron [periplasm] <=> D-glycerate [cytosol] + hydron [cytosol]
   Genes: AOFEPFPN_00588 or AOFEPFPN_01049

31. L-glutamate transport via proton symport, reversible (periplasm)
   L-glutamate(1-) [periplasm] + hydron [periplasm] <=> L-glutamate(1-) [cytosol] + hydron [cytosol]
   Genes: AOFEPFPN_04733

32. 4-aminobutyrate/glutamate antiport (periplasm)
   gamma-aminobutyric acid [cytosol] + L-glutamate(1-) [periplasm] <=> gamma-aminobutyric acid [periplasm] + L-glutamate(1-) [cytosol]
   Genes: AOFEPFPN_02578

33. 4-aminobutyrate transport in via proton symport (periplasm)
   gamma-aminobutyric acid [periplasm] + hydron [periplasm] => gamma-aminobutyric acid [cytosol] + hydron [cytosol]
   Genes: AOFEPFPN_01177

34. 3-hydroxycinnamic acid transport via proton symport, reversible (periplasm)
   trans-3-coumarate [periplasm] + hydron [periplasm] <=> trans-3-coumarate [cytosol] + hydron [cytosol]
   Genes: AOFEPFPN_03844

35. L-histidine reversible transport via proton symport (periplasm)
   hydron [periplasm] + L-histidine zwitterion [periplasm] <=> hydron [cytosol] + L-histidine zwitterion [cytosol]
   Genes: AOFEPFPN_04102

36. D-galacturonate transport via proton symport, reversible (periplasm)
   aldehydo-D-galacturonate [periplasm] + hydron [periplasm] <=> aldehydo-D-galacturonate [cytosol] + hydron [cytosol]
   Genes: AOFEPFPN_00617

37. D-gluconate transport via proton symport, reversible (periplasm)
   D-gluconate [periplasm] + hydron [periplasm] <=> D-gluconate [cytosol] + hydron [cytosol]
   Genes: AOFEPFPN_04296 or AOFEPFPN_00286 or AOFEPFPN_00308

38. D-glucarate transport via proton symport, reversible (periplasm)
   D-glucarate(2-) [periplasm] + hydron [periplasm] <=> D-glucarate(2-) [cytosol] + hydron [cytosol]
   Genes: AOFEPFPN_00588 or AOFEPFPN_01049

39. 3-phenylpropionate transport via proton symport, reversible (periplasm)
   hydron [periplasm] + 3-phenylpropionate [periplasm] <=> hydron [cytosol] + 3-phenylpropionate [cytosol]
   Genes: AOFEPFPN_01314

40. D-glucuronate transport via proton symport, reversible (periplasm)
   D-glucopyranuronate [periplasm] + hydron [periplasm] <=> D-glucopyranuronate [cytosol] + hydron [cytosol]
   Genes: AOFEPFPN_04927 or AOFEPFPN_00617

41. glycolate transport via proton symport, reversible (periplasm)
   glycolate [periplasm] + hydron [periplasm] <=> glycolate [cytosol] + hydron [cytosol]
   Genes: AOFEPFPN_00107 or AOFEPFPN_00753

42. 3-(3-hydroxyphenyl)propionate transport via proton symport, reversible (periplasm)
   3-(3-hydroxyphenyl)propanoate [periplasm] + hydron [periplasm] <=> 3-(3-hydroxyphenyl)propanoate [cytosol] + hydron [cytosol]
   Genes: AOFEPFPN_03844

43. hexanoate transport via proton symport, reversible (periplasm)
   hydron [periplasm] + hexanoate [periplasm] <=> hydron [cytosol] + hexanoate [cytosol]
   Genes: AOFEPFPN_01597

44. D-lactate transport via proton symport (periplasm)
   hydron [periplasm] + (R)-lactate [periplasm] <=> hydron [cytosol] + (R)-lactate [cytosol]
   Genes: AOFEPFPN_00107 or AOFEPFPN_00753

45. L-phenylalanine reversible transport via proton symport (periplasm)
   hydron [periplasm] + L-phenylalanine zwitterion [periplasm] <=> hydron [cytosol] + L-phenylalanine zwitterion [cytosol]
   Genes: AOFEPFPN_03664 or AOFEPFPN_04102

46. 5-Methylthio-D-ribose transport via proton symport (periplasm)
   S-methyl-5-thio-D-ribofuranose [cytosol] + hydron [cytosol] => S-methyl-5-thio-D-ribofuranose [periplasm] + hydron [periplasm]

47. thymidine transport in via proton symport (periplasm)
   hydron [periplasm] + thymidine [periplasm] => hydron [cytosol] + thymidine [cytosol]
   Genes: AOFEPFPN_00852 or AOFEPFPN_01438

48. 3-hydroxypropionate transport via proton symport (periplasm)
   3-hydroxypropionate [cytosol] + hydron [cytosol] => 3-hydroxypropionate [periplasm] + hydron [periplasm]

49. uridine transport in via proton symport (periplasm)
   hydron [periplasm] + uridine [periplasm] => hydron [cytosol] + uridine [cytosol]
   Genes: AOFEPFPN_01427

50. L-idonate transport via proton symport, reversible (periplasm), EC 3.6.3
   hydron [periplasm] + L-idonate [periplasm] <=> hydron [cytosol] + L-idonate [cytosol]
   Genes: GAP

51. 5-Dehydro-D-gluconate transport via proton symport, reversible (periplasm)
   5-dehydro-D-gluconate [periplasm] + hydron [periplasm] <=> 5-dehydro-D-gluconate [cytosol] + hydron [cytosol]
   Genes: GAP

52. p-aminobenzoyl glutamate:H+ symporter
   N-(4-aminobenzoyl)-L-glutamate [periplasm] + hydron [periplasm] <=> N-(4-aminobenzoyl)-L-glutamate [cytosol] + hydron [cytosol]
   Genes: GAP

53. N-acetylneuraminate proton symport (periplasm)
   N-acetyl-beta-neuraminate [periplasm] + hydron [periplasm] => N-acetyl-beta-neuraminate [cytosol] + hydron [cytosol]
   Genes: AOFEPFPN_00500

54. adenosine transport in via proton symport (periplasm)
   adenosine [periplasm] + hydron [periplasm] => adenosine [cytosol] + hydron [cytosol]
   Genes: AOFEPFPN_00852 or AOFEPFPN_01438

55. L-aspartate transport in via proton symport (periplasm)
   L-aspartate(1-) [periplasm] + hydron [periplasm] => L-aspartate(1-) [cytosol] + hydron [cytosol]
   Genes: AOFEPFPN_04733

56. succinate:aspartate antiporter (periplasm)
   L-aspartate(1-) [periplasm] + succinate(2-) [cytosol] <=> L-aspartate(1-) [cytosol] + succinate(2-) [periplasm]
   Genes: AOFEPFPN_04536 or AOFEPFPN_04681 or AOFEPFPN_03607

57. L-aspartate uptake via facillitated diffusion
   L-aspartate(1-) [periplasm] <=> L-aspartate(1-) [cytosol]
   Genes: AOFEPFPN_02861

58. succinate:fumarate antiporter (periplasm)
   fumarate(2-) [periplasm] + succinate(2-) [cytosol] <=> fumarate(2-) [cytosol] + succinate(2-) [periplasm]
   Genes: AOFEPFPN_04681 or AOFEPFPN_03607 or AOFEPFPN_04536

59. fumarate transport via diffusion in (periplasm)
   fumarate(2-) [periplasm] <=> fumarate(2-) [cytosol]
   Genes: AOFEPFPN_02861

60. Tartrate/succinate antiporter (periplasm)
   succinate(2-) [cytosol] + L-tartrate(2-) [periplasm] <=> succinate(2-) [periplasm] + L-tartrate(2-) [cytosol]
   Genes: AOFEPFPN_00647

61. Succintate transport via proton symport (3 H) (periplasm)
   3 hydron [periplasm] + succinate(2-) [periplasm] => 3 hydron [cytosol] + succinate(2-) [cytosol]
   Genes: AOFEPFPN_04681 or AOFEPFPN_04536

62. Citrate transport via succinate antiport (periplasm)
   citrate(3-) [periplasm] + succinate(2-) [cytosol] => citrate(3-) [cytosol] + succinate(2-) [periplasm]
   Genes: AOFEPFPN_03616

63. citrate transport out via proton antiport (periplasm)
   citrate(3-) [cytosol] + hydron [periplasm] => citrate(3-) [periplasm] + hydron [cytosol]

64. succinate:malate antiporter (periplasm)
   (S)-malate(2-) [periplasm] + succinate(2-) [cytosol] <=> (S)-malate(2-) [cytosol] + succinate(2-) [periplasm]
   Genes: AOFEPFPN_04536 or AOFEPFPN_04681 or AOFEPFPN_03607

65. L-malate transport out via proton antiport (periplasm)
   hydron [periplasm] + (S)-malate(2-) [cytosol] => hydron [cytosol] + (S)-malate(2-) [periplasm]

66. Malate transport via proton symport (2 H) (periplasm)
   2 hydron [periplasm] + (S)-malate(2-) [periplasm] => 2 hydron [cytosol] + (S)-malate(2-) [cytosol]
   Genes: AOFEPFPN_00187

67. Malate transport via proton symport (3 H) (periplasm)
   3 hydron [periplasm] + (S)-malate(2-) [periplasm] => 3 hydron [cytosol] + (S)-malate(2-) [cytosol]
   Genes: AOFEPFPN_04681 or AOFEPFPN_04536

68. succinate:D-tartrate antiporter (periplasm)
   succinate(2-) [cytosol] + D-tartrate(2-) [periplasm] <=> succinate(2-) [periplasm] + D-tartrate(2-) [cytosol]
   Genes: AOFEPFPN_04681

69. succinate transport via diffusion in (periplasm)
   succinate(2-) [periplasm] <=> succinate(2-) [cytosol]
   Genes: AOFEPFPN_02861

70. Aspartate transport via proton symport (2 H) (periplasm)
   L-aspartate(1-) [periplasm] + 2 hydron [periplasm] => L-aspartate(1-) [cytosol] + 2 hydron [cytosol]
   Genes: AOFEPFPN_00187

71. L-asparate transport via proton symport (3 H) (periplasm)
   L-aspartate(1-) [periplasm] + 3 hydron [periplasm] => L-aspartate(1-) [cytosol] + 3 hydron [cytosol]
   Genes: AOFEPFPN_04536 or AOFEPFPN_04681

72. deoxyguanosine transport in via proton symport (periplasm)
   2'-deoxyguanosine [periplasm] + hydron [periplasm] => 2'-deoxyguanosine [cytosol] + hydron [cytosol]
   Genes: AOFEPFPN_00852

73. deoxyinosine transport in via proton symport (periplasm)
   2'-deoxyinosine [periplasm] + hydron [periplasm] => 2'-deoxyinosine [cytosol] + hydron [cytosol]
   Genes: AOFEPFPN_00852

74. deoxyuridine transport in via proton symport (periplasm)
   2'-deoxyuridine [periplasm] + hydron [periplasm] => 2'-deoxyuridine [cytosol] + hydron [cytosol]
   Genes: AOFEPFPN_01438 or AOFEPFPN_00852

75. D-galactose transport in via proton symport (periplasm)
   alpha-D-galactose [periplasm] + hydron [periplasm] => alpha-D-galactose [cytosol] + hydron [cytosol]
   Genes: AOFEPFPN_00876

76. Fumarate transport via proton symport (2 H) (periplasm)
   fumarate(2-) [periplasm] + 2 hydron [periplasm] => fumarate(2-) [cytosol] + 2 hydron [cytosol]
   Genes: AOFEPFPN_00187

77. Fumarate transport via proton symport (3 H) (periplasm)
   fumarate(2-) [periplasm] + 3 hydron [periplasm] => fumarate(2-) [cytosol] + 3 hydron [cytosol]
   Genes: AOFEPFPN_04536 or AOFEPFPN_04681 or AOFEPFPN_03607

78. cytosine transport in via proton symport (periplasm)
   cytosine [periplasm] + hydron [periplasm] => cytosine [cytosol] + hydron [cytosol]
   Genes: AOFEPFPN_03857

79. cytidine transport in via proton symport (periplasm)
   cytidine [periplasm] + hydron [periplasm] => cytidine [cytosol] + hydron [cytosol]
   Genes: AOFEPFPN_01438 or AOFEPFPN_00852

80. deoxyadenosine transport in via proton symport (periplasm)
   2'-deoxyadenosine [periplasm] + hydron [periplasm] => 2'-deoxyadenosine [cytosol] + hydron [cytosol]
   Genes: AOFEPFPN_01438 or AOFEPFPN_00852

81. deoxycytidine transport in via proton symport (periplasm)
   2'-deoxycytidine [periplasm] + hydron [periplasm] => 2'-deoxycytidine [cytosol] + hydron [cytosol]
   Genes: AOFEPFPN_01438 or AOFEPFPN_00852

82. Lysine/Cadaverine antiporter (periplasm)
   cadaverine(2+) [cytosol] + hydron [periplasm] + L-lysinium(1+) [periplasm] => cadaverine(2+) [periplasm] + hydron [cytosol] + L-lysinium(1+) [cytosol]
   Genes: AOFEPFPN_04663

83. L-lysine transport out via proton antiport (cytoplasm to periplasm)
   hydron [periplasm] + L-lysinium(1+) [cytosol] => hydron [cytosol] + L-lysinium(1+) [periplasm]
   Genes: AOFEPFPN_00901 or AOFEPFPN_03355

84. L-lysine transport via ABC system (periplasm), EC 3.6.3.21
   ATP(4-) [cytosol] + H2O [cytosol] + L-lysinium(1+) [periplasm] => ADP(3-) [cytosol] + hydron [cytosol] + L-lysinium(1+) [cytosol] + phosphate [cytosol]
   Genes: AOFEPFPN_01516 and AOFEPFPN_01518 and AOFEPFPN_01514 and AOFEPFPN_01517

85. L-lysine transport in via proton symport (periplasm)
   hydron [periplasm] + L-lysinium(1+) [periplasm] => hydron [cytosol] + L-lysinium(1+) [cytosol]
   Genes: AOFEPFPN_01665

86. enterochelin transport (secretion)
   enterobactin [cytosol] + hydron [periplasm] => enterobactin [periplasm] + hydron [cytosol]
   Genes: AOFEPFPN_03637

87. putrescine transport in via proton symport
   hydron [periplasm] + 1,4-butanediammonium [periplasm] => hydron [cytosol] + 1,4-butanediammonium [cytosol]
   Genes: AOFEPFPN_03536 or AOFEPFPN_01818

88. putrescine/ornithine antiporter (periplasm)
   L-ornithinium(1+) [cytosol] + 1,4-butanediammonium [periplasm] <=> L-ornithinium(1+) [periplasm] + 1,4-butanediammonium [cytosol]
   Genes: AOFEPFPN_03536

89. ornithine transport via ABC system (periplasm), EC 3.6.3.21
   ATP(4-) [cytosol] + H2O [cytosol] + L-ornithinium(1+) [periplasm] => ADP(3-) [cytosol] + hydron [cytosol] + L-ornithinium(1+) [cytosol] + phosphate [cytosol]
   Genes: AOFEPFPN_01517 and AOFEPFPN_01516 and AOFEPFPN_01518 and AOFEPFPN_01514

90. arginine/ornithine antiporter (periplasm)
   L-argininium(1+) [periplasm] + L-ornithinium(1+) [cytosol] <=> L-argininium(1+) [cytosol] + L-ornithinium(1+) [periplasm]
   Genes: AOFEPFPN_02512

91. Arginine/agmatine antiport (periplasm)
   agmatinium(2+) [cytosol] + L-argininium(1+) [periplasm] <=> agmatinium(2+) [periplasm] + L-argininium(1+) [cytosol]
   Genes: AOFEPFPN_04688

92. L-arginine transport out via proton antiport (cytoplasm to periplasm)
   L-argininium(1+) [cytosol] + hydron [periplasm] => L-argininium(1+) [periplasm] + hydron [cytosol]
   Genes: AOFEPFPN_00901

93. L-arginine transport via ABC system (periplasm), EC 3.6.3.21
   L-argininium(1+) [periplasm] + ATP(4-) [cytosol] + H2O [cytosol] => ADP(3-) [cytosol] + L-argininium(1+) [cytosol] + hydron [cytosol] + phosphate [cytosol]
   Genes: (AOFEPFPN_01516 and AOFEPFPN_01518 and AOFEPFPN_01514 and AOFEPFPN_01517) or (AOFEPFPN_03365 and AOFEPFPN_03369 and AOFEPFPN_03366 and AOFEPFPN_03367 and AOFEPFPN_03368)

94. Lipoate transport via proton symport (periplasm)
   hydron [periplasm] + (R)-lipoic acid [periplasm] => hydron [cytosol] + (R)-lipoic acid [cytosol]

95. shikimate transport in via proton symport (periplasm)
   hydron [periplasm] + shikimate [periplasm] => hydron [cytosol] + shikimate [cytosol]
   Genes: AOFEPFPN_01947

96. melibiose transport in via symport (periplasm)
   hydron [periplasm] + melibiose [periplasm] => hydron [cytosol] + melibiose [cytosol]
   Genes: AOFEPFPN_03854

97. melibiose transport in via antiport (periplasm)
   hydron [periplasm] + melibiose [cytosol] => hydron [cytosol] + melibiose [periplasm]
   Genes: AOFEPFPN_02553

98. L-rhamnose transport via proton symport (periplasm)
   hydron [periplasm] + L-rhamnopyranose [periplasm] => hydron [cytosol] + L-rhamnopyranose [cytosol]
   Genes: AOFEPFPN_04929

99. inosine transport in via proton symport (periplasm)
   hydron [periplasm] + inosine [periplasm] => hydron [cytosol] + inosine [cytosol]
   Genes: AOFEPFPN_00852 or AOFEPFPN_01427 or AOFEPFPN_01438

100. inosine transport out via proton antiport (perisplasm)
   hydron [periplasm] + inosine [cytosol] => hydron [cytosol] + inosine [periplasm]
   Genes: AOFEPFPN_00040

101. L-Lyxose transport via proton symport (periplasm)
   hydron [periplasm] + L-lyxopyranose [periplasm] => hydron [cytosol] + L-lyxopyranose [cytosol]
   Genes: AOFEPFPN_04929

102. Lactose transport via proton aniport (periplasm)
   hydron [periplasm] + lactose [cytosol] => hydron [cytosol] + lactose [periplasm]
   Genes: AOFEPFPN_02553 or AOFEPFPN_01652

103. Lactose transport via proton symport (periplasm)
   hydron [periplasm] + lactose [periplasm] => hydron [cytosol] + lactose [cytosol]
   Genes: AOFEPFPN_03854

104. D-glucose transport in via proton symport (periplasm)
   D-glucopyranose [periplasm] + hydron [periplasm] => D-glucopyranose [cytosol] + hydron [cytosol]
   Genes: AOFEPFPN_00876

105. xanthine transport in via proton symport (periplasm)
   hydron [periplasm] + 7H-xanthine [periplasm] => hydron [cytosol] + 7H-xanthine [cytosol]
   Genes: AOFEPFPN_00939 or AOFEPFPN_00058 or AOFEPFPN_00934

106. xanthine reversible transport (periplasm)
   7H-xanthine [periplasm] <=> 7H-xanthine [cytosol]

107. guanine transport in via proton symport (periplasm)
   guanine [periplasm] + hydron [periplasm] => guanine [cytosol] + hydron [cytosol]
   Genes: AOFEPFPN_00058

108. Guanine transport via diffusion (periplasm)
   guanine [periplasm] <=> guanine [cytosol]
   Genes: AOFEPFPN_00937 or AOFEPFPN_04748

109. formate transport via proton symport (uptake only, periplasm)
   formate [periplasm] + hydron [periplasm] => formate [cytosol] + hydron [cytosol]
   Genes: AOFEPFPN_03266

110. formate transport via diffusion (cytoplasm to periplasm)
   formate [cytosol] => formate [periplasm]
   Genes: AOFEPFPN_03266

111. manganese (Mn+2) transport in via proton symport (periplasm)
   hydron [periplasm] + manganese(2+) [periplasm] => hydron [cytosol] + manganese(2+) [cytosol]
   Genes: AOFEPFPN_01439

112. L-homoserineserine efflux via proton symport
   hydron [periplasm] + L-homoserine [cytosol] => hydron [cytosol] + L-homoserine [periplasm]
   Genes: AOFEPFPN_03415 or AOFEPFPN_05030

113. uracil transport in via proton symport (periplasm)
   hydron [periplasm] + uracil [periplasm] => hydron [cytosol] + uracil [cytosol]
   Genes: AOFEPFPN_01357 or AOFEPFPN_03126

114. uracil export via facillitated diffusion (periplasm)
   uracil [cytosol] => uracil [periplasm]

115. guanosine transport in via proton symport (periplasm)
   guanosine [periplasm] + hydron [periplasm] => guanosine [cytosol] + hydron [cytosol]
   Genes: AOFEPFPN_00852

116. guanosine transport out via proton antiport (periplasm)
   guanosine [cytosol] + hydron [periplasm] => guanosine [periplasm] + hydron [cytosol]
   Genes: AOFEPFPN_00040

117. Glycine betaine transport via proton symport (periplasm)
   glycine betaine [periplasm] + hydron [periplasm] => glycine betaine [cytosol] + hydron [cytosol]
   Genes: AOFEPFPN_04693

118. Glycine betaine transport via proton antiport (periplasm)
   glycine betaine [cytosol] + hydron [periplasm] => glycine betaine [periplasm] + hydron [cytosol]
   Genes: AOFEPFPN_02059

119. Glycine betaine transport via ABC system (periplasm)
   ATP(4-) [cytosol] + glycine betaine [periplasm] + H2O [cytosol] => ADP(3-) [cytosol] + glycine betaine [cytosol] + hydron [cytosol] + phosphate [cytosol]
   Genes: (AOFEPFPN_01689 and AOFEPFPN_01691 and AOFEPFPN_01690 and AOFEPFPN_01692) or (AOFEPFPN_01163 and AOFEPFPN_01161 and AOFEPFPN_01162)

120. D-galactonate transport via proton symport (periplasm)
   D-galactonate [periplasm] + hydron [periplasm] => D-galactonate [cytosol] + hydron [cytosol]
   Genes: AOFEPFPN_00012

121. D-serine transport in via proton symport (periplasm)
   hydron [periplasm] + D-serine [periplasm] => hydron [cytosol] + D-serine [cytosol]
   Genes: AOFEPFPN_04457

122. L-threonine efflux transport via proton antiport (periplasm)
   hydron [periplasm] + L-threonine zwitterion [cytosol] => hydron [cytosol] + L-threonine zwitterion [periplasm]
   Genes: AOFEPFPN_03415 or AOFEPFPN_05032

123. L-threonine transport via ABC system (periplasm)
   ATP(4-) [cytosol] + H2O [cytosol] + L-threonine zwitterion [periplasm] => ADP(3-) [cytosol] + hydron [cytosol] + phosphate [cytosol] + L-threonine zwitterion [cytosol]
   Genes: AOFEPFPN_00271 and AOFEPFPN_00272 and AOFEPFPN_00265 and AOFEPFPN_00270 and AOFEPFPN_00273

124. L-threonine  via sodium symport (periplasm)
   sodium(1+) [periplasm] + L-threonine zwitterion [periplasm] => sodium(1+) [cytosol] + L-threonine zwitterion [cytosol]
   Genes: AOFEPFPN_00621

125. L-threonine reversible transport via proton symport (periplasm)
   hydron [periplasm] + L-threonine zwitterion [periplasm] => hydron [cytosol] + L-threonine zwitterion [cytosol]
   Genes: AOFEPFPN_00594

126. Orotate transport via proton symport (2 H) (periplasm)
   2 hydron [periplasm] + orotate [periplasm] => 2 hydron [cytosol] + orotate [cytosol]
   Genes: AOFEPFPN_00187

127. D-Malate transport via proton symport (2 H) (periplasm)
   2 hydron [periplasm] + (R)-malate(2-) [periplasm] => 2 hydron [cytosol] + (R)-malate(2-) [cytosol]
   Genes: AOFEPFPN_00187

128. choline transport via proton symport (periplasm)
   choline [periplasm] + hydron [periplasm] => choline [cytosol] + hydron [cytosol]
   Genes: AOFEPFPN_03876

129. choline transport via proton antiport (periplasm)
   choline [cytosol] + hydron [periplasm] => choline [periplasm] + hydron [cytosol]
   Genes: AOFEPFPN_02059

130. choline transport via ABC system (periplasm)
   ATP(4-) [cytosol] + choline [periplasm] + H2O [cytosol] => ADP(3-) [cytosol] + choline [cytosol] + hydron [cytosol] + phosphate [cytosol]
   Genes: AOFEPFPN_01691 and AOFEPFPN_01692 and AOFEPFPN_01689 and AOFEPFPN_01690

131. glycine transport in via proton symport (periplasm)
   glycine [periplasm] + hydron [periplasm] => glycine [cytosol] + hydron [cytosol]
   Genes: AOFEPFPN_04457

132. glycine transport via facillitated diffusion
   glycine [cytosol] <=> glycine [periplasm]
   Genes: AOFEPFPN_04910

133. glycine transport in via sodium symport (periplasm)
   glycine [periplasm] + sodium(1+) [periplasm] => glycine [cytosol] + sodium(1+) [cytosol]
   Genes: AOFEPFPN_04209

134. L-alanine transport in via proton symport (periplasm)
   L-alanine [periplasm] + hydron [periplasm] => L-alanine [cytosol] + hydron [cytosol]
   Genes: AOFEPFPN_04457 or AOFEPFPN_04665

135. L-alanine export via facilited diffusion
   L-alanine [cytosol] => L-alanine [periplasm]
   Genes: AOFEPFPN_01170

136. L-alanine transport via ABC system (periplasm)
   L-alanine [periplasm] + ATP(4-) [cytosol] + H2O [cytosol] => ADP(3-) [cytosol] + L-alanine [cytosol] + hydron [cytosol] + phosphate [cytosol]
   Genes: AOFEPFPN_00273 and AOFEPFPN_00271 and AOFEPFPN_00272 and AOFEPFPN_00265 and AOFEPFPN_00270

137. L-alanine transport in via sodium symport (periplasm)
   L-alanine [periplasm] + sodium(1+) [periplasm] => L-alanine [cytosol] + sodium(1+) [cytosol]
   Genes: AOFEPFPN_04209

138. L-phenylalanine transport out (periplasm)
   L-phenylalanine zwitterion [cytosol] => L-phenylalanine zwitterion [periplasm]
   Genes: AOFEPFPN_02592

139. L-tyrosine transport out (periplasm)
   L-tyrosine [cytosol] => L-tyrosine [periplasm]
   Genes: AOFEPFPN_02592

140. L-tryptophan transport out (periplasm)
   L-tryptophan zwitterion [cytosol] => L-tryptophan zwitterion [periplasm]
   Genes: AOFEPFPN_02592

141. taurine transport via ABC system (periplasm), EC 3.6.3.36
   ATP(4-) [cytosol] + H2O [cytosol] + taurine [periplasm] => ADP(3-) [cytosol] + hydron [cytosol] + phosphate [cytosol] + taurine [cytosol]
   Genes: AOFEPFPN_03839 and AOFEPFPN_03837 and AOFEPFPN_03838

142. NMN transport via NMN glycohydrolase (periplasm), EC 3.2.2.14
   H2O [cytosol] + NMN(-) [periplasm] => hydron [cytosol] + nicotinamide [cytosol] + D-ribofuranose 5-phosphate(2-) [cytosol]

143. thiamine transport via ABC system (periplasm)
   ATP(4-) [cytosol] + H2O [cytosol] + thiamine(1+) [periplasm] => ADP(3-) [cytosol] + hydron [cytosol] + phosphate [cytosol] + thiamine(1+) [cytosol]
   Genes: AOFEPFPN_04144 and AOFEPFPN_04142 and AOFEPFPN_04143

144. trehalose transport via PEP:Pyr PTS (periplasm), EC 2.7.1.69
   phosphonatoenolpyruvate [cytosol] + alpha,alpha-trehalose [periplasm] => pyruvate [cytosol] + alpha,alpha-trehalose 6-phosphate(2-) [cytosol]
   Genes: AOFEPFPN_01415 and AOFEPFPN_04428 and AOFEPFPN_01416 and AOFEPFPN_01417

145. D-xylose transport via ABC system (periplasm)
   ATP(4-) [cytosol] + H2O [cytosol] + D-xylopyranose [periplasm] => ADP(3-) [cytosol] + hydron [cytosol] + phosphate [cytosol] + D-xylopyranose [cytosol]
   Genes: AOFEPFPN_00142 and AOFEPFPN_00144 and AOFEPFPN_00143

146. Cob(1)alamin transport via ABC system (periplasm), EC 3.6.3.33
   ATP(4-) [cytosol] + cob(I)alamin(1-) [periplasm] + H2O [cytosol] => ADP(3-) [cytosol] + cob(I)alamin(1-) [cytosol] + hydron [cytosol] + phosphate [cytosol]
   Genes: AOFEPFPN_02406 and AOFEPFPN_04046 and AOFEPFPN_02404

147. N-Acetyl-D-glucosamine transport via PEP:Pyr PTS  (periplasm)
   N-acetyl-D-glucosamine [periplasm] + phosphonatoenolpyruvate [cytosol] => N-acetyl-D-glucosamine 6-phosphate(2-) [cytosol] + pyruvate [cytosol]
   Genes: (AOFEPFPN_01416 and AOFEPFPN_01415 and AOFEPFPN_01417 and AOFEPFPN_03039) or (AOFEPFPN_01417 and AOFEPFPN_01416 and AOFEPFPN_03555)

148. N-acetyl-D-mannosamine transport via PTS  (periplasm)
   N-acetyl-D-mannosamine [periplasm] + phosphonatoenolpyruvate [cytosol] => N-acetyl-D-mannopyranosamine 6-phosphate(2-) [cytosol] + pyruvate [cytosol]
   Genes: AOFEPFPN_01417 and AOFEPFPN_02304 and AOFEPFPN_01416 and AOFEPFPN_02305 and AOFEPFPN_02303

149. M-diaminopimelic acid ABC transport (periplasm)
   meso-2,6-diaminopimelic acid dizwitterion [periplasm] + ATP(4-) [cytosol] + H2O [cytosol] => meso-2,6-diaminopimelic acid dizwitterion [cytosol] + ADP(3-) [cytosol] + hydron [cytosol] + phosphate [cytosol]

150. Na+/Acetate symport (periplasm)
   acetate [periplasm] + sodium(1+) [periplasm] => acetate [cytosol] + sodium(1+) [cytosol]
   Genes: AOFEPFPN_04743

151. Dihydroxyacetone transport via facilitated diffusion (periplasm)
   dihydroxyacetone [periplasm] <=> dihydroxyacetone [cytosol]

152. D-allose transport via ABC system (periplasm)
   aldehydo-D-allose [periplasm] + ATP(4-) [cytosol] + H2O [cytosol] => ADP(3-) [cytosol] + aldehydo-D-allose [cytosol] + hydron [cytosol] + phosphate [cytosol]
   Genes: AOFEPFPN_04716 and AOFEPFPN_04715 and AOFEPFPN_04717

153. L-aspartate transport via ABC system (periplasm), EC 3.6.3.21
   L-aspartate(1-) [periplasm] + ATP(4-) [cytosol] + H2O [cytosol] => ADP(3-) [cytosol] + L-aspartate(1-) [cytosol] + hydron [cytosol] + phosphate [cytosol]
   Genes: AOFEPFPN_03577 and AOFEPFPN_03579 and AOFEPFPN_03576 and AOFEPFPN_03578

154. Hypoxanthine transport (periplasm)
   hypoxanthine [periplasm] <=> hypoxanthine [cytosol]
   Genes: AOFEPFPN_04748 or AOFEPFPN_00937

155. Nicotinic acid uptake (periplasm)
   nicotinate [periplasm] => nicotinate [cytosol]

156. Carnitine/butyrobetaine antiporter (periplasm)
   (R)-carnitine [periplasm] + 4-(trimethylammonio)butanoate [cytosol] => (R)-carnitine [cytosol] + 4-(trimethylammonio)butanoate [periplasm]
   Genes: AOFEPFPN_04175

157. D-fructose transport via PEP:Pyr PTS (periplasm)
   beta-D-fructofuranose [periplasm] + phosphonatoenolpyruvate [cytosol] => beta-D-fructofuranose 1-phosphate(2-) [cytosol] + pyruvate [cytosol]
   Genes: AOFEPFPN_01417 and AOFEPFPN_01655 and AOFEPFPN_01653 and AOFEPFPN_01416

158. D-sorbitol transport via PEP:Pyr PTS (periplasm)
   phosphonatoenolpyruvate [cytosol] + D-glucitol [periplasm] => pyruvate [cytosol] + D-glucitol 6-phosphate(2-) [cytosol]
   Genes: AOFEPFPN_01416 and AOFEPFPN_01134 and AOFEPFPN_01135 and AOFEPFPN_01136 and AOFEPFPN_01417

159. butanesulfonate transport via ABC system (periplasm)
   ATP(4-) [cytosol] + butane-1-sulfonate [periplasm] + H2O [cytosol] => ADP(3-) [cytosol] + butane-1-sulfonate [cytosol] + hydron [cytosol] + phosphate [cytosol]
   Genes: (AOFEPFPN_03182 and AOFEPFPN_03183 and AOFEPFPN_03180) or (AOFEPFPN_03838 and AOFEPFPN_03839 and AOFEPFPN_03837)

160. ethanesulfonate transport via ABC system (periplasm)
   ATP(4-) [cytosol] + ethanesulfonate [periplasm] + H2O [cytosol] => ADP(3-) [cytosol] + ethanesulfonate [cytosol] + hydron [cytosol] + phosphate [cytosol]
   Genes: AOFEPFPN_03182 and AOFEPFPN_03183 and AOFEPFPN_03180